One subsystem of YL58 (AGStecher/OMM12-Resource), a genome-scale metabolic model of Blautia producta: 4 reactions and 4 genes.

- Homocysteine + 5-Methyltetrahydropteroyltri-L-glutamate -> L-Methionine + Tetrahydropteroyltri-L-glutamate in the cytosol. 5-Methyltetrahydropteroyltri-L-glutamate:L-homocysteine S-methyltransferase (EC 2.1.1.14), no gene assigned.
- H2O + ATP + L-Methionine -> PPi + Phosphate + H+ + S-Adenosyl-L-methionine in the cytosol. ATP:L-methionine S-adenosyltransferase (EC 2.5.1.6, 2.4.2.13), encoded by QQQ91223_1 or QQQ91570_1 or QQQ93162_1 or QQQ93551_1.
- 5-Methyltetrahydropteroyltri-L-glutamate + Selenohomocysteine <-> Tetrahydropteroyltri-L-glutamate + Selenomethionine in the cytosol. 5-methyltetrahydropteroyltri-L-glutamate:L-selenohomocysteine Se-methyltransferase (EC 2.1.1.14), no gene assigned.
- H2O + ATP + Selenomethionine -> PPi + Phosphate + H+ + Se-Adenosylselenomethionine in the cytosol. ATP:L-selenomethione S-adenosyltransferase (EC 2.5.1.6, 2.4.2.13), encoded by QQQ91223_1 or QQQ91570_1 or QQQ93162_1 or QQQ93551_1.

Genes: QQQ91223_1, QQQ91570_1, QQQ93162_1, QQQ93551_1

Subsystem: S-adenosyl-L-methionine cycle II